# Cardiolipin Biosynthesis CL(10:0/18:1(9Z)/18:1(9Z)/20:1(11Z)) (PW005767)

Organism: Saccharomyces cerevisiae S288C
Source: YMDB

## Reactions of these enzymes among the pathway's metabolites
1. PA(10:0/18:1(9Z)) + Hydrogen Ion + Cytidine triphosphate => Pyrophosphate + CDP-DG(10:0/18:1(9Z)); enzyme: Phosphatidate cytidylyltransferase (CDS1), Phosphatidate cytidylyltransferase, mitochondrial (TAM41)
2. CDP-DG(10:0/18:1(9Z)) + Glycerol 3-phosphate => PGP(16:0/16:0) + Hydrogen Ion + Cytidine monophosphate; enzyme: CDP-diacylglycerol--glycerol-3-phosphate 3-phosphatidyltransferase (PGS1)
3. PGP(16:0/16:0) + water => phosphate + PG(16:0/16:0); enzyme: Phosphatidylglycerophosphatase GEP4, mitochondrial (GEP4)
4. PG(16:0/16:0) + CDP-DG(18:1(9Z)/20:1(11Z)) => Cytidine monophosphate + Hydrogen Ion + CL(10:0/18:1(9Z)/18:1(9Z)/20:1(11Z)); enzyme: Cardiolipin synthase (CRD1)
5. CL(10:0/18:1(9Z)/18:1(9Z)/20:1(11Z)) => 1-MLCL(0:0/10:0/18:1(9Z)/18:1(9Z)); enzyme: Cld1p (N1P9W4)
6. 2-MLCL(10:0/18:1(9Z)/18:1(9Z)/0:0) => CL(10:0/18:1(9Z)/18:1(9Z)/20:1(11Z)); enzyme: Taz1p (N1NWI7)

## Proteins
Probable 1-acyl-sn-glycerol-3-phosphate acyltransferase (SLC1, YDL052C, P33333); Glycerol-3-phosphate O-acyltransferase 1 (GPT1, YBL011W, P32784); Glycerol-3-phosphate O-acyltransferase 2 (GPT2, YKR067W, P36148); Lysophospholipid acyltransferase (ALE1, YOR175C, Q08548); CDP-diacylglycerol--glycerol-3-phosphate 3-phosphatidyltransferase (PGS1, YCL004W, P25578); Phosphatidate cytidylyltransferase (CDS1, YBR029C, P38221); Cardiolipin synthase (CRD1, YDL142C, Q07560); Lipase 5 (TGL5, YOR081C, Q12043); Lipase 4 (TGL4, YKR089C, P36165); Phosphatidylglycerophosphatase GEP4, mitochondrial (GEP4, YHR100C, P38812); Taz1p (N1NWI7); Cld1p (N1P9W4); Mitochondrial distribution and morphology protein 35 (MDM35, YKL053C-A, O60200); Mitochondrial distribution and morphology protein 10 (MDM10, YAL010C, P18409); Maintenance of mitochondrial morphology protein 1 (MMM1, YLL006W, P41800); Mitochondrial distribution and morphology protein 34 (MDM34, YGL219C, P53083); Phosphatidate cytidylyltransferase, mitochondrial (TAM41, YGR046W, P53230); Protein UPS1, mitochondrial (UPS1, YLR193C, Q05776); Lysophosphatidic acid:oleoyl-CoA acyltransferase 1 (LOA1, YPR139C, Q06508); Mitochondrial distribution and morphology protein 12 (MDM12, YOL009C, Q92328)

## Metabolites
Coenzyme A; Glycerol 3-phosphate; Pyrophosphate; LPA(16:0/0:0); Cytidine triphosphate; Palmityl-CoA; Dihydroxyacetone phosphate; Cytidine monophosphate; NADPH; NADP; hexadec-2-enoyl-CoA; palmitoyl-CoA; hydron; water; phosphate; PA(16:0/16:1(9Z)); CL(10:0/18:1(9Z)/18:1(9Z)/20:1(11Z)); 1-MLCL(0:0/10:0/18:1(9Z)/18:1(9Z)); 2-MLCL(10:0/18:1(9Z)/18:1(9Z)/0:0); CDP-DG(10:0/18:1(9Z)); CDP-DG(18:1(9Z)/20:1(11Z)); PA(10:0/18:1(9Z)); PGP(16:0/16:0); PG(16:0/16:0); Glycerone phosphate